One subsystem of AGORA 1.03 Acinetobacter lwoffii WJ10621, a genome-scale metabolic model of Acinetobacter lwoffii WJ10621: 10 reactions and 16 genes.

1. Acetyl Coenzyme A C-Acetyltransferase, EC 2.3.1.9
   2 Acetyl-CoA <=> Acetoacetyl-CoA + CoA  (cytosol)
   Genes: (g.23426.CDS.1275 or g.23426.CDS.2946 or g.23426.CDS.1168 or g.23426.CDS.2977 or g.23426.CDS.493 or g.23426.CDS.59) or (g.23426.CDS.2977 or g.23426.CDS.493 or g.23426.CDS.1168 or g.23426.CDS.59 or g.23426.CDS.2946 or g.23426.CDS.1275 or g.23426.CDS.200)

2. anthranilate synthase, EC 4.1.3.27
   chorismate + L-glutamine => anthranilate + L-glutamate(1-) + H+ + pyruvate  (cytosol)
   Genes: 1046625.3.peg.1179 or 1046625.3.peg.2553

3. anthranilate phosphoribosyltransferase, EC 2.4.2.18
   anthranilate + 5-Phospho-alpha-D-ribose 1-diphosphate => Diphosphate + N-(5-Phospho-D-ribosyl)anthranilate  (cytosol)
   Genes: 1046625.3.peg.2554

4. phosphoribosylanthranilate isomerase, EC 5.3.1.24
   N-(5-Phospho-D-ribosyl)anthranilate <=> 1-(2-Carboxyphenylamino)-1-deoxy-D-ribulose 5-phosphate  (cytosol)
   Genes: 1046625.3.peg.2128

5. indole-3-glycerol-phosphate synthase, EC 4.1.1.48
   1-(2-Carboxyphenylamino)-1-deoxy-D-ribulose 5-phosphate + H+ => C-(3-Indolyl)-glycerol 3-phosphate + CO2 + H2O  (cytosol)
   Genes: 1046625.3.peg.2555

6. tryptophan synthase (indoleglycerol phosphate), EC 4.2.1.20
   C-(3-Indolyl)-glycerol 3-phosphate + L-serine => Glyceraldehyde 3-phosphate + H2O + L-tryptophan  (cytosol)
   Genes: 1046625.3.peg.2120 or 1046625.3.peg.2127

7. tryptophan transaminase, EC 2.6.1.27
   2-Oxoglutarate + L-tryptophan <=> L-glutamate(1-) + Indolepyruvate  (cytosol)
   Genes: 1046625.3.peg.1056 or 1046625.3.peg.1576

8. tryptophan synthase (indoleglycerol phosphate), EC 4.1.2.8, 4.2.1.20
   C-(3-Indolyl)-glycerol 3-phosphate => Glyceraldehyde 3-phosphate + Indole  (cytosol)
   Genes: 1046625.3.peg.2120 or 1046625.3.peg.2127

9. tryptophan synthase (indole), EC 4.2.1.122, 4.2.1.20
   Indole + L-serine => H2O + L-tryptophan  (cytosol)
   Genes: 1046625.3.peg.2120 or 1046625.3.peg.2127

10. anthranilate synthase 2, EC 4.1.3.27
   chorismate + Ammonium => anthranilate + H2O + H+ + pyruvate  (cytosol)
   Genes: 1046625.3.peg.1179 or 1046625.3.peg.2553

Genes: g.23426.CDS.1275, g.23426.CDS.2946, g.23426.CDS.1168, g.23426.CDS.2977, g.23426.CDS.493, g.23426.CDS.59, g.23426.CDS.200, 1046625.3.peg.2554, 1046625.3.peg.1179, 1046625.3.peg.2553, 1046625.3.peg.2555, 1046625.3.peg.2128, 1046625.3.peg.2120, 1046625.3.peg.2127, 1046625.3.peg.1056, 1046625.3.peg.1576

Subsystem: Tryptophan metabolism